AGORA2 Clostridioides difficile CD37: Cell wall biosynthesis
Organism: Clostridioides difficile CD37
62 reactions and 39 genes.

1. dTDP-4-amino-4,6-dideoxy-D-glucose ammonia-lyase(dTDP-3-oxo-4,6-dideoxy-D-glucose-forming)
   dTDP-4-amino-4,6-dideoxy-D-galactose <-> dTDP-3-oxo-4,6-dideoxy-D-glucose + Ammonium  (cytosol)
   Genes: KNZ77_RS03015 or MUI_RS0102305

2. R07384
   CMP + 2 H+ + Plasmenylethanolamine <-> 1-Alkenyl-2-acylglycerol + CDP-ethanolamine(1-)  (cytosol)
   Genes: MUI_RS0100770 or WP_021359537.1
   MetaNetX MNXR17268

3. CDP-glycerol polyglycerophosphate glycerophosphotransferase
   N-Acetyl-beta-D-mannosaminyl-1,4-N-acetyl-D- glucosaminyldiphosphoundecaprenol + 45 CDPglycerol <-> 45 CMP + 45 H+ + Prenol-45n teichoic acid  (cytosol)
   Genes: unknown gene and MUI_RS0112890
   MetaNetX MNXR28650

4. D-alanine-polyphosphoribitol ligase
   45 D-alanine + 45 ATP + Prenol-45n teichoic acid -> 45 AMP + 45 H2O + 45 Diphosphate + Prenol-45n teichoic acid-alanine substituted  (cytosol)
   Genes: (MUI_RS0108515 or dltC) and MUI_RS0108520 and MUI_RS0108530 and MUI_RS0108525
   MetaNetX MNXR28649

5. Teichoic acid D-alanine substituted export
   Peptidoglycan polymer (n-1 subunits) + Prenol-45n teichoic acid-alanine substituted <-> glycerol teichoic acid (n=45), linked, D-ala substituted + Undecaprenyl phosphate  (cytosol)
   MetaNetX MNXR28654

6. UDP-N-acetylglucosamine:undecaprenylphosphate N-acetylglucosamine -1-phosphate transferase, EC 2.7.8.33
   UDP-N-acetyl-alpha-D-glucosamine(2-) + Undecaprenyl phosphate -> UMP + Undecaprenyl diphospho N-acetyl-glucosamine  (cytosol)
   MetaNetX MNXR81467

7. Minor teichoic acid synthesis (n=30)
   H2O + 30 UDP-N-acetyl-D-galactosamine(2-) + 30 UDPglucose <-> minor teichoic acid (acetylgalactosamine glucose phosphate, n=30) + 30 UDP + 30 UMP  (cytosol)
   MetaNetX MNXR84311

8. teichuronic acid n=45 unlinked GalNAc-GlcA repeated
   45 UDP-N-acetyl-D-galactosamine(2-) + 45 UDP-D-glucuronate <-> 45 H+ + teichuronic acid (GlcA + GalNac, 45 repeating unit) + 45 UDP + 45 UMP  (cytosol)
   Genes: unknown genes and (MUI_RS0108105 or MUI_RS0108095) and unknown gene
   MetaNetX MNXR67395

9. phospho-N-acetylmuramoyl-pentapeptide-transferase (gamma-glutamate), EC 2.7.8.13
   UDP-N-acetylmuramoyl-L-alanyl-gamma-D-glutamyl-L-lysyl-D-alanyl-D-alanine + Undecaprenyl phosphate -> Undecaprenyl-diphospho-N-acetylmuramoyl-L-alanyl-gamma-D-glutamyl-L-lysyl-D-alanyl-D-alanine + UMP  (cytosol)
   Genes: WP_021359537.1 or MUI_RS0100770
   MetaNetX MNXR55822

10. UDP-N-acetylglucosamine-N-acetylmuramyl-(pentapeptide)pyrophosphoryl-undecaprenol N-acetylglucosamine transferase, EC 2.4.1.227
   Undecaprenyl-diphospho-N-acetylmuramoyl-L-alanyl-gamma-D-glutamyl-L-lysyl-D-alanyl-D-alanine + UDP-N-acetyl-alpha-D-glucosamine(2-) -> H+ + Undecaprenyl-diphospho-N-acetylmuramoyl-(N-acetylglucosamine)-L-alanyl-gamma-D-glutamyl-L-lysyl-D-alanyl-D-alanine + UDP  (cytosol)
   Genes: MUI_RS0100755 or murG
   MetaNetX MNXR55984

11. phospho-N-acetylmuramoyl-pentapeptide-transferase (meso-2,6-diaminopimelate), EC 2.7.8.13
   Undecaprenyl phosphate + UDP-N-acetylmuramoyl-L-alanyl-D-glutamyl-meso-2,6-diaminopimeloyl-D-alanyl-D-alanine -> Undecaprenyl-diphospho-N-acetylmuramoyl-L-alanyl-D-glutamyl-meso-2,6-diaminopimeloyl-D-alanyl-D-alanine + UMP  (cytosol)
   Genes: MUI_RS0100770 or WP_021359537.1
   MetaNetX MNXR4101

12. UDP-N-acetylglucosamine-N-acetylmuramyl-(pentapeptide)pyrophosphoryl-undecaprenol N-acetylglucosamine transferase, EC 2.4.1.227
   UDP-N-acetyl-alpha-D-glucosamine(2-) + Undecaprenyl-diphospho-N-acetylmuramoyl-L-alanyl-D-glutamyl-meso-2,6-diaminopimeloyl-D-alanyl-D-alanine -> H+ + Undecaprenyl-diphospho-N-acetylmuramoyl-(N-acetylglucosamine)-L-ala-D-glu-meso-2,6-diaminopimeloyl-D-ala-D-ala + UDP  (cytosol)
   Genes: murG or MUI_RS0100755
   MetaNetX MNXR55985

13. Peptidoglycan subunit synthesis
   Peptidoglycan polymer (n-1 subunits) + H+ + Undecaprenyl-diphospho-N-acetylmuramoyl-(N-acetylglucosamine)-L-ala-D-glu-meso-2,6-diaminopimeloyl-D-ala-D-ala -> Peptidoglycan polymer (n subunits) + CO2 + Undecaprenyl diphosphate  (cytosol)
   Genes: MUI_RS0105025
   MetaNetX MNXR67415

14. undecaprenyl-diphosphatase, EC 3.6.1.27
   H2O + Undecaprenyl diphosphate -> H+ + phosphate + Undecaprenyl phosphate  (cytosol)
   Genes: MUI_RS0118860 or WP_016728978.1 or MUI_RS0108850 or WP_021359121.1
   MetaNetX MNXR55989

15. Teichoic acid glucose substituted export
   Peptidoglycan polymer (n-1 subunits) + Prenol-45n teichoic acid-glucose substituted <-> glycerol teichoic acid (n=45), linked, glucose substituted + Undecaprenyl phosphate  (cytosol)
   MetaNetX MNXR28653

16. Teichoic acid unsubstituted export
   Peptidoglycan polymer (n-1 subunits) + Prenol-45n teichoic acid <-> glycerol teichoic acid (n=45), linked, unsubstituted + Undecaprenyl phosphate  (cytosol)
   MetaNetX MNXR28652

17. Polyglycerol-phosphate alpha-glucosyltransferase
   Prenol-45n teichoic acid + 45 UDPglucose <-> 45 H+ + Prenol-45n teichoic acid-glucose substituted + 45 UDP  (cytosol)
   MetaNetX MNXR80491

18. Ethanolamine ammonia-lyase, EC 4.3.1.7
   Ethanolamine -> Acetaldehyde + Ammonium  (cytosol)
   Genes: MUI_RS0109875 or MUI_RS0109870 or (MUI_RS0118850 or purB)
   Rhea 15316; KEGG R00749; MetaNetX MNXR97968

19. glucosamine-1-phosphate N-acetyltransferase, EC 2.3.1.157
   Acetyl-CoA + D-Glucosamine 1-phosphate -> N-Acetyl-D-glucosamine 1-phosphate + CoA + H+  (cytosol)
   Genes: 1125976.4.2652_5_4.peg
   MetaNetX MNXR2417

20. Hexadecanoyl(palmitoyl)-glycerol-3-phosphate O-acyltransferase
   Glycerol 3-phosphate + fa6coa,Iso-C16:0 CoA Isohexadecanoyl-CoA <-> 1-hexadecanoyl-sn-glycerol 3-phosphate + CoA  (cytosol)
   Genes: WP_016728475.1 or (MUI_RS0117470 and MUI_RS0100655)
   MetaNetX MNXR80496

21. isoheptadecanoyl-UDP-glucosyltransferase (monoglucosyl)
   1,2-Diisoheptadecanoyl-sn-glycerol + UDPglucose <-> H+ + Monoglucosyl-1,2 diisoheptadecanoylglycerol + UDP  (cytosol)
   Genes: MUI_RS0107850
   MetaNetX MNXR80528

22. isoheptadecanoyl-UDP-glucosyltransferase (diglucosyl)
   Monoglucosyl-1,2 diisoheptadecanoylglycerol + UDPglucose <-> Diglucosyl-1,2 diisoheptadecanoylglycerol + H+ + UDP  (cytosol)
   Genes: MUI_RS0107850
   MetaNetX MNXR80519

23. isoheptadecanoyl-lipoteichoic acid synthesis (n=24), linked, unsubstituted, EC 2.7.8.12
   24 CDPglycerol + Diglucosyl-1,2 diisoheptadecanoylglycerol <-> 24 CMP + 24 H+ + Isoheptadecanoyllipoteichoic acid (n=24), linked, unsubstituted  (cytosol)
   Genes: MUI_RS0112890
   MetaNetX MNXR28749

24. Isoheptadecanoyl-lipoteichoic acid synthesis n=24 unlinked D-alanine substituted
   24 D-alanine + 24 ATP + Isoheptadecanoyllipoteichoic acid (n=24), linked, unsubstituted -> 24 AMP + 24 H2O + Isoheptadecanoyllipoteichoic acid (n=24), linked, D-alanine substituted + 24 Diphosphate  (cytosol)
   Genes: MUI_RS0108530
   MetaNetX MNXR28776

25. isopentadecanoyl-UDP-glucosyltransferase (monoglucosyl)
   1,2-Diisopentadecanoyl-sn-glycerol + UDPglucose <-> H+ + Monoglucosyl-1,2 diisopentadecanoylglycerol + UDP  (cytosol)
   Genes: MUI_RS0107850
   MetaNetX MNXR80531

26. isopentadecanoyl-UDP-glucosyltransferase (diglucosyl)
   Monoglucosyl-1,2 diisopentadecanoylglycerol + UDPglucose <-> Diglucosyl-1,2 diisopentadecanoylglycerol + H+ + UDP  (cytosol)
   Genes: MUI_RS0107850
   MetaNetX MNXR80522

27. isopentadecanoyl-lipoteichoic acid synthesis (n=24), linked, unsubstituted, EC 2.7.8.12
   24 CDPglycerol + Diglucosyl-1,2 diisopentadecanoylglycerol <-> 24 CMP + 24 H+ + Isopentadecanoyllipoteichoic acid (n=24), linked, unsubstituted  (cytosol)
   Genes: MUI_RS0112890
   MetaNetX MNXR28752

28. Isopentadecanoyl-lipoteichoic acid synthesis n=24 unlinked D-alanine substituted
   24 D-alanine + 24 ATP + Isopentadecanoyllipoteichoic acid (n=24), linked, unsubstituted -> 24 AMP + 24 H2O + Isopentadecanoyllipoteichoic acid (n=24), linked, D-alanine substituted + 24 Diphosphate  (cytosol)
   Genes: MUI_RS0108530
   MetaNetX MNXR28779

29. isotetradecanoyl-UDP-glucosyltransferase (monoglucosyl)
   1,2-Diisotetradecanoyl-sn-glycerol + UDPglucose <-> H+ + Monoglucosyl-1,2 diisotetradecanoylglycerol + UDP  (cytosol)
   Genes: MUI_RS0107850
   MetaNetX MNXR80530

30. isotetradecanoyl-UDP-glucosyltransferase (diglucosyl)
   Monoglucosyl-1,2 diisotetradecanoylglycerol + UDPglucose <-> Diglucosyl-1,2 diisotetradecanoylglycerol + H+ + UDP  (cytosol)
   Genes: MUI_RS0107850
   MetaNetX MNXR80521

31. isotetradecanoyl-lipoteichoic acid synthesis (n=24), linked, unsubstituted, EC 2.7.8.12
   24 CDPglycerol + Diglucosyl-1,2 diisotetradecanoylglycerol <-> 24 CMP + 24 H+ + Isotetradecanoyllipoteichoic acid (n=24), linked, unsubstituted  (cytosol)
   Genes: MUI_RS0112890
   MetaNetX MNXR28751

32. Isotetradecanoyl-lipoteichoic acid synthesis n=24 unlinked D-alanine substituted
   24 D-alanine + 24 ATP + Isotetradecanoyllipoteichoic acid (n=24), linked, unsubstituted -> 24 AMP + 24 H2O + Isotetradecanoyllipoteichoic acid (n=24), linked, D-alanine substituted + 24 Diphosphate  (cytosol)
   Genes: MUI_RS0108530
   MetaNetX MNXR28778

33. isohexadecanoyl-UDP-glucosyltransferase (monoglucosyl)
   1,2-Diisohexadecanoyl-sn-glycerol + UDPglucose <-> H+ + Monoglucosyl-1,2 diisohexadecanoylglycerol + UDP  (cytosol)
   Genes: MUI_RS0107850
   MetaNetX MNXR80533

34. isohexadecanoyl-UDP-glucosyltransferase (diglucosyl)
   Monoglucosyl-1,2 diisohexadecanoylglycerol + UDPglucose <-> Diglucosyl-1,2 diisohexadecanoylglycerol + H+ + UDP  (cytosol)
   Genes: MUI_RS0107850
   MetaNetX MNXR80524

35. isohexadecanoyl-lipoteichoic acid synthesis (n=24), linked, unsubstituted, EC 2.7.8.12
   24 CDPglycerol + Diglucosyl-1,2 diisohexadecanoylglycerol <-> 24 CMP + 24 H+ + Isohexadecanoyllipoteichoic acid (n=24), linked, unsubstituted  (cytosol)
   Genes: MUI_RS0112890
   MetaNetX MNXR28754

36. Isohexadecanoyl-lipoteichoic acid synthesis n=24 unlinked D-alanine substituted
   24 D-alanine + 24 ATP + Isohexadecanoyllipoteichoic acid (n=24), linked, unsubstituted -> 24 AMP + 24 H2O + Isohexadecanoyllipoteichoic acid (n=24), linked, D-alanine substituted + 24 Diphosphate  (cytosol)
   Genes: MUI_RS0108530
   MetaNetX MNXR28781

37. Myristoyl-UDP-glucosyltransferase monoglucosyl
   1,2-Diacyl-sn-glycerol (ditetradecanoyl, n-C14:0) + UDPglucose <-> H+ + Monoglucosyl-1,2 dimyristoylglycerol + UDP  (cytosol)
   Genes: MUI_RS0107850
   MetaNetX MNXR80526

38. Myristoyl-UDP-glucosyltransferase diglucosyl
   Monoglucosyl-1,2 dimyristoylglycerol + UDPglucose <-> Diglucosyl-1,2 dimyristoylglycerol + H+ + UDP  (cytosol)
   Genes: MUI_RS0107850
   MetaNetX MNXR80517

39. myristoyl-lipoteichoic acid synthesis (n=24), linked, unsubstituted, EC 2.7.8.12
   24 CDPglycerol + Diglucosyl-1,2 dimyristoylglycerol <-> 24 CMP + 24 H+ + Myristoyllipoteichoic acid (n=24), linked, unsubstituted  (cytosol)
   Genes: MUI_RS0112890
   MetaNetX MNXR28747

40. Myristoyl-lipoteichoic acid synthesis n=24 unlinked D-alanine substituted
   24 D-alanine + 24 ATP + Myristoyllipoteichoic acid (n=24), linked, unsubstituted -> 24 AMP + 24 H2O + Myristoyllipoteichoic acid (n=24), linked, D-alanine substituted + 24 Diphosphate  (cytosol)
   Genes: MUI_RS0108530
   MetaNetX MNXR94336

41. phosphoglucosamine mutase, EC 5.4.2.10
   D-Glucosamine 1-phosphate <-> D-Glucosamine 6-phosphate  (cytosol)
   Genes: 1125976.4.2366_3.peg
   MetaNetX MNXR4183

42. Palmitoyl-UDP-glucosyltransferase monoglucosyl
   1,2-Diacyl-sn-glycerol (dihexadecanoyl, n-C16:0) + UDPglucose <-> H+ + Monoglucosyl-1,2 dipalmitoylglycerol + UDP  (cytosol)
   Genes: MUI_RS0107850
   MetaNetX MNXR80525

43. Palmitoyl-UDP-glucosyltransferase diglucosyl
   Monoglucosyl-1,2 dipalmitoylglycerol + UDPglucose <-> Diglucosyl-1,2 dipalmitoylglycerol + H+ + UDP  (cytosol)
   Genes: MUI_RS0107850
   MetaNetX MNXR80516

44. palmitoyl-lipoteichoic acid synthesis (n=24), linked, unsubstituted, EC 2.7.8.12
   24 CDPglycerol + Diglucosyl-1,2 dipalmitoylglycerol <-> 24 CMP + 24 H+ + Palmitoyllipoteichoic acid (n=24), linked, unsubstituted  (cytosol)
   Genes: MUI_RS0112890
   MetaNetX MNXR28746

45. Palmitoyl-lipoteichoic acid synthesis n=24 unlinked D-alanine substituted
   24 D-alanine + 24 ATP + Palmitoyllipoteichoic acid (n=24), linked, unsubstituted -> 24 AMP + 24 H2O + Palmitoyllipoteichoic acid (n=24), linked, D-alanine substituted + 24 Diphosphate  (cytosol)
   Genes: MUI_RS0108530
   MetaNetX MNXR28773

46. Stearoyl-glycerol-3-phosphate O-acyltransferase
   Glycerol 3-phosphate + Stearoyl-CoA (n-C18:0CoA) -> 1-octadecanoyl-sn-glycerol 3-phosphate + CoA  (cytosol)
   Genes: WP_016728475.1 or (MUI_RS0100655 and MUI_RS0117470)
   MetaNetX MNXR92341

47. Stearoyl-UDP-glucosyltransferase monoglucosyl
   1,2-Diacyl-sn-glycerol (dioctadecanoyl, n-C18:0) + UDPglucose -> H+ + Monoglucosyl-1,2 distearoylglycerol + UDP  (cytosol)
   Genes: MUI_RS0107850
   MetaNetX MNXR94335

48. Stearoyl-UDP-glucosyltransferase diglucosyl
   Monoglucosyl-1,2 distearoylglycerol + UDPglucose -> Diglucosyl-1,2 distearoylglycerol + H+ + UDP  (cytosol)
   Genes: MUI_RS0107850
   MetaNetX MNXR80518

49. stearoyl-lipoteichoic acid synthesis (n=24), linked, unsubstituted, EC 2.7.8.12
   24 CDPglycerol + Diglucosyl-1,2 distearoylglycerol <-> 24 CMP + 24 H+ + Stearoyllipoteichoic acid (n=24), linked, unsubstituted  (cytosol)
   Genes: MUI_RS0112890
   MetaNetX MNXR28748

50. Stearoyl-lipoteichoic acid synthesis n=24 unlinked D-alanine substituted
   24 D-alanine + 24 ATP + Stearoyllipoteichoic acid (n=24), linked, unsubstituted -> 24 AMP + 24 H2O + 24 Diphosphate + Stearoyllipoteichoic acid (n=24), linked, D-alanine substituted  (cytosol)
   Genes: MUI_RS0108530
   MetaNetX MNXR28775

51. Tetradecanoyl-CoA(myristoyl)-glycerol-3-phosphate O-acyltransferase
   Glycerol 3-phosphate + Tetradecanoyl-CoA (n-C14:0CoA) <-> 1-tetradecanoyl-sn-glycerol 3-phosphate + CoA  (cytosol)
   Genes: WP_016728475.1 or (MUI_RS0117470 and MUI_RS0100655)
   MetaNetX MNXR28660

52. anteisopentadecanoyl-lipoteichoic acid synthesis (n=24), linked, unsubstituted, EC 2.7.8.12
   24 CDPglycerol + Diglucosyl-1,2 dianteisopentadecanoylglycerol <-> Anteisopentadecanoyllipoteichoic acid (n=24), linked, unsubstituted + 24 CMP + 24 H+  (cytosol)
   Genes: MUI_RS0112890
   MetaNetX MNXR28753

53. Anteisopentadecanoyl-lipoteichoic acid synthesis n=24 unlinked D-alanine substituted
   Anteisopentadecanoyllipoteichoic acid (n=24), linked, unsubstituted + 24 D-alanine + 24 ATP -> Anteisopentadecanoyllipoteichoic acid (n=24), linked, D-alanine substituted + 24 AMP + 24 H2O + 24 Diphosphate  (cytosol)
   Genes: MUI_RS0108530
   MetaNetX MNXR80543

54. anteisoheptadecanoyl-lipoteichoic acid synthesis (n=24), linked, unsubstituted, EC 2.7.8.12
   24 CDPglycerol + Diglucosyl-1,2 dianteisoheptadecanoylglycerol <-> Anteisoheptadecanoyllipoteichoic acid (n=24), linked, unsubstituted + 24 CMP + 24 H+  (cytosol)
   Genes: MUI_RS0112890
   MetaNetX MNXR28750

55. Anteisoheptadecanoyl-lipoteichoic acid synthesis n=24 unlinked D-alanine substituted
   Anteisoheptadecanoyllipoteichoic acid (n=24), linked, unsubstituted + 24 D-alanine + 24 ATP -> Anteisoheptadecanoyllipoteichoic acid (n=24), linked, D-alanine substituted + 24 AMP + 24 H2O + 24 Diphosphate  (cytosol)
   Genes: MUI_RS0108530
   MetaNetX MNXR28777

56. UDP-N-acetylenolpyruvoylglucosamine reductase, EC 1.1.1.158
   H+ + NADPH + UDP-N-acetyl-3-O-(1-carboxyvinyl)-D-glucosamine -> NADP+ + UDP-N-acetylmuramate  (cytosol)
   Genes: MUI_RS0100960 or murB
   MetaNetX MNXR55988

57. UDP-N-acetylmuramoyl-L-alanine synthetase, EC 6.3.2.8
   L-alanine + ATP + UDP-N-acetylmuramate -> ADP + H+ + phosphate + UDP-N-acetylmuramoyl-L-alanine  (cytosol)
   Genes: MUI_RS0113710
   MetaNetX MNXR55986

58. UDP-N-acetylmuramoyl-L-alanyl-D-glutamate synthetase, EC 6.3.2.9
   ATP + D-Glutamate + UDP-N-acetylmuramoyl-L-alanine -> ADP + H+ + phosphate + UDP-N-acetylmuramoyl-L-alanyl-D-glutamate  (cytosol)
   Genes: MUI_RS0100765 or WP_004454967.1
   MetaNetX MNXR5205

59. UDP-N-acetylmuramoyl-L-alanyl-D-glutamate:L-lysine ligase
   ATP + L-lysine + UDP-N-acetylmuramoyl-L-alanyl-D-glutamate <-> ADP + H+ + phosphate + UDP-N-acetylmuramoyl-L-alanyl-alpha-D-glutamyl-L-lysine  (cytosol)
   Genes: WP_003437817.1 or MUI_RS0114025

60. UDP-N-acetylmuramoyl-L-alanyl-D-glutamyl-meso-2,6-diaminopimelate synthetase, EC 6.3.2.13
   meso-2,6-Diaminoheptanedioate + ATP + UDP-N-acetylmuramoyl-L-alanyl-D-glutamate -> ADP + H+ + phosphate + UDP-N-acetylmuramoyl-L-alanyl-D-gamma-glutamyl-meso-2,6-diaminopimelate  (cytosol)
   Genes: MUI_RS0100820
   MetaNetX MNXR5186

61. UDP-N-acetylmuramoyl-L-alanyl-D-glutamyl-meso-2,6-diaminopimeloyl-D-alanyl-D-alanine synthetase, EC 6.3.2.15
   D-Alanyl-D-alanine + ATP + UDP-N-acetylmuramoyl-L-alanyl-D-gamma-glutamyl-meso-2,6-diaminopimelate -> ADP + H+ + phosphate + UDP-N-acetylmuramoyl-L-alanyl-D-glutamyl-meso-2,6-diaminopimeloyl-D-alanyl-D-alanine  (cytosol)
   MetaNetX MNXR5251

62. Undecaprenyl diphosphate synthase, EC 2.5.1.31
   Farnesyl diphosphate + 8 Isopentenyl diphosphate -> 8 Diphosphate + Undecaprenyl diphosphate  (cytosol)
   Genes: MUI_RS0108045 or MUI_RS0110905
   MetaNetX MNXR55990

Genes: KNZ77_RS03015, MUI_RS0102305, MUI_RS0108515, dltC, MUI_RS0108520, MUI_RS0108530, MUI_RS0108525, WP_003437817.1, MUI_RS0114025, MUI_RS0100770, WP_021359537.1, MUI_RS0112890, MUI_RS0109875, MUI_RS0109870, MUI_RS0118850, purB, 1125976.4.2652_5_4.peg, WP_016728475.1, MUI_RS0117470, MUI_RS0100655, MUI_RS0107850, MUI_RS0105025, 1125976.4.2366_3.peg, MUI_RS0108105, MUI_RS0108095, MUI_RS0100820, MUI_RS0100755, murG, MUI_RS0100765, WP_004454967.1, MUI_RS0113710, MUI_RS0100960, murB, MUI_RS0118860, WP_016728978.1, MUI_RS0108850, WP_021359121.1, MUI_RS0108045, MUI_RS0110905